Lactobacillus sp. UBA5813 (Tjmoutinho/Lactobacillus): Reactions with no subsystem (part 1 of 2)
Organism: Lactobacillus sp. UBA5813
261 reactions and 177 genes.

1. isohexadecanoyl-lipoteichoic acid synthesis (n=24), linked, unsubstituted (rxn10297_c), EC 2.7.8.12
   24 CDPglycerol + Diglucosyl-1,2 diisohexadecanoylglycerol ⇌ 24 CMP + 24 H+ + Isohexadecanoyllipoteichoic acid (n=24), linked, unsubstituted  (cytosol)
   Genes: 1946729_._3_._peg_._482

2. isohexadecanoyl-lipoteichoic acid synthesis (n=24), unlinked, D-alanine substituted (rxn10324_c)
   24 ATP + 24 D-Alanine + Isohexadecanoyllipoteichoic acid (n=24), linked, unsubstituted → 24 PPi + 24 AMP + 48 H+ + Isohexadecanoyllipoteichoic acid (n=24), linked, D-alanine substituted  (cytosol)
   Genes: 1946729_._3_._peg_._1200

3. isohexadecanoyl-lipoteichoic acid synthesis (n=24), linked, glucose substituted (rxn10306_c), EC 2.4.1.52
   24 UDP-glucose + Isohexadecanoyllipoteichoic acid (n=24), linked, unsubstituted ⇌ 24 UDP + Isohexadecanoyllipoteichoic acid (n=24), linked, glucose substituted  (cytosol)
   Genes: 1946729_._3_._peg_._486

4. [Acyl-carrier-protein] acetyltransferase (rxn05457_c)
   CoA + Myristoyl-ACP ⇌ Myristoyl-CoA + ACP  (cytosol)
   Genes: 1946729_._3_._peg_._844

5. stearyl-ACP:[acyl-carrier-protein] transferase (rxn05459_c), EC 2.3.1.3
   CoA + H+ + Octodecanoyl-ACP ⇌ strcoa + ACP  (cytosol)
   Genes: 1946729_._3_._peg_._844

6. 13-methyl-tetra-decanoyl-ACP:[acyl-carrier-protein] transferase (rxn05453_c), EC 2.3.1.0
   CoA + 2 H+ + 13-methyl-tetra-decanoyl-ACP ⇌ fa3coa + ACP  (cytosol)
   Genes: 1946729_._3_._peg_._844

7. 2-methylbutanoyl-CoA:[acyl-carrier-protein] transferase (rxn05358_c), EC 2.3.1.0
   2-Methylbutyryl-CoA + ACP ⇌ CoA + H+ + 2-methylbutyryl-ACP  (cytosol)
   Genes: 1946729_._3_._peg_._844

8. 4-methyl-3-oxo-hexanoyl-ACP:malonyl-[acyl-carrier-protein] C-acyltransferase (decarboxylating) (rxn05359_c), EC 2.3.1.0
   Malonyl-acyl-carrierprotein- + 2-methylbutyryl-ACP → CO2 + ACP + 4-methyl-3-oxo-hexanoyl-ACP  (cytosol)
   Genes: 1946729_._3_._peg_._846 or 1946729_._3_._peg_._847

9. 2-methylpropionyl-CoA:[acyl-carrier-protein] transferase (rxn05408_c), EC 2.3.1.0
   Isobutyryl-CoA + ACP ⇌ CoA + H+ + isobutyryl-ACP  (cytosol)
   Genes: 1946729_._3_._peg_._844

10. 2-methylpropionyl-ACP:malonyl-[acyl-carrier-protein] C-acyltransferase (decarboxylating) (rxn05409_c), EC 2.3.1.0
   Malonyl-acyl-carrierprotein- + isobutyryl-ACP → CO2 + ACP + 4-methyl-3-oxo-pentanoyl-ACP  (cytosol)
   Genes: 1946729_._3_._peg_._846 or 1946729_._3_._peg_._847

11. 14-methyl-hexa-decanoyl-ACP:[acyl-carrier-protein] transferase (rxn05452_c), EC 2.3.1.0
   CoA + 2 H+ + 14-methyl-hexa-decanoyl-ACP ⇌ fa12coa + ACP  (cytosol)
   Genes: 1946729_._3_._peg_._844

12. anteisoheptadecanoyl-1-acylglycerol-3-phosphate O-acyltransferase (rxn10215_c), EC 2.3.1.51
   fa12coa + 1-anteisoheptadecanoyl-sn-glycerol 3-phosphate → CoA + H+ + 1,2-dianteisoheptadecanoyl-sn-glycerol 3-phosphate  (cytosol)

13. anteisoheptadecanoyl-phosphatidate cytidylyltransferase (rxn10221_c), EC 2.7.7.41
   CTP + 1,2-dianteisoheptadecanoyl-sn-glycerol 3-phosphate ⇌ PPi + H+ + CDP-1,2-dianteisoheptadecanoylglycerol  (cytosol)
   Genes: 1946729_._3_._peg_._586

14. anteisoheptadecanoyl-CDPdiacylglycerol:sn-glycerol-3-phosphate 3-phosphatidyltransferase (rxn10260_c), EC 2.7.8.5
   Glycerol-3-phosphate + CDP-1,2-dianteisoheptadecanoylglycerol ⇌ CMP + Dianteisoheptadecanoylphosphatidylglycerophosphate  (cytosol)
   Genes: 1946729_._3_._peg_._124

15. anteisoheptadecanoyl-Phosphatidylglycerophosphate phosphohydrolase (rxn10266_c), EC 3.1.3.27
   H2O + Dianteisoheptadecanoylphosphatidylglycerophosphate → Phosphate + H+ + Dianteisoheptadecanoylphosphatidylglycerol  (cytosol)

16. anteisoheptadecanoyl-cardiolipin synthase (rxn10338_c)
   2 Dianteisoheptadecanoylphosphatidylglycerol → Glycerol + Anteisoheptadecanoylcardiolipin (B. subtilis)  (cytosol)

17. Glycerophosphodiester phosphodiesterase (Glycerophosphoglycerol) (rxn08669_c), EC 3.1.4.46
   H2O + Glycerophosphoglycerol ⇌ H+ + Glycerol-3-phosphate + Glycerol  (cytosol)
   Genes: 1946729_._3_._peg_._1609 or 1946729_._3_._peg_._966

18. isopentadecanoyl-CDPdiacylglycerol:sn-glycerol-3-phosphate 3-phosphatidyltransferase (rxn10262_c), EC 2.7.8.5
   Glycerol-3-phosphate + CDP-1,2-diisopentadecanoylglycerol ⇌ CMP + Diisopentadecanoylphosphatidylglycerophosphate  (cytosol)
   Genes: 1946729_._3_._peg_._124

19. anteisopentadecanoyl-CDPdiacylglycerol:sn-glycerol-3-phosphate 3-phosphatidyltransferase (rxn10263_c), EC 2.7.8.5
   Glycerol-3-phosphate + CDP-1,2-dianteisopentadecanoylglycerol ⇌ CMP + Dianteisopentadecanoylphosphatidylglycerophosphate  (cytosol)
   Genes: 1946729_._3_._peg_._124

20. Phosphatidylglycerol synthase (n-C16:0) (rxn09111_c), EC 2.7.8.5
   Glycerol-3-phosphate + CDP-1,2-dihexadecanoylglycerol ⇌ CMP + Phosphatidylglycerophosphate dihexadecanoyl  (cytosol)
   Genes: 1946729_._3_._peg_._124

21. Phosphatidylglycerol synthase (n-C18:1) (rxn09114_c), EC 2.7.8.5
   Glycerol-3-phosphate + CDP-1,2-dioctadec-11-enoylglycerol ⇌ CMP + Phosphatidylglycerophosphate dioctadec-11-enoyl  (cytosol)
   Genes: 1946729_._3_._peg_._124

22. isohexadecanoyl-CDPdiacylglycerol:sn-glycerol-3-phosphate 3-phosphatidyltransferase (rxn10264_c), EC 2.7.8.5
   Glycerol-3-phosphate + CDP-1,2-diisohexadecanoylglycerol ⇌ CMP + Diisohexadecanoylphosphatidylglycerophosphate  (cytosol)
   Genes: 1946729_._3_._peg_._124

23. Phosphatidylglycerol synthase (n-C18:0) (rxn09113_c), EC 2.7.8.5
   Glycerol-3-phosphate + CDP-1,2-dioctadecanoylglycerol ⇌ CMP + Phosphatidylglycerophosphate dioctadecanoyl  (cytosol)
   Genes: 1946729_._3_._peg_._124

24. Phosphatidylglycerol synthase (n-C14:1) (rxn09110_c), EC 2.7.8.5
   Glycerol-3-phosphate + CDP-1,2-ditetradec-7-enoylglycerol ⇌ CMP + Phosphatidylglycerophosphate ditetradec-7-enoyl  (cytosol)
   Genes: 1946729_._3_._peg_._124

25. Phosphatidylglycerol synthase (n-C14:0) (rxn09109_c), EC 2.7.8.5
   Glycerol-3-phosphate + CDP-1,2-ditetradecanoylglycerol ⇌ CMP + Phosphatidylglycerophosphate ditetradecanoyl  (cytosol)
   Genes: 1946729_._3_._peg_._124

26. isoheptadecanoyl-CDPdiacylglycerol:sn-glycerol-3-phosphate 3-phosphatidyltransferase (rxn10259_c), EC 2.7.8.5
   Glycerol-3-phosphate + CDP-1,2-diisoheptadecanoylglycerol ⇌ CMP + Diisoheptadecanoylphosphatidylglycerophosphate  (cytosol)
   Genes: 1946729_._3_._peg_._124

27. isoheptadecanoyl-Phosphatidylglycerophosphate phosphohydrolase (rxn10265_c), EC 3.1.3.27
   H2O + Diisoheptadecanoylphosphatidylglycerophosphate → Phosphate + H+ + Diisoheptadecanoylphosphatidylglycerol  (cytosol)

28. isoheptadecanoyl-cardiolipin synthase (rxn10337_c)
   2 Diisoheptadecanoylphosphatidylglycerol → Glycerol + Isoheptadecanoylcardiolipin (B. subtilis)  (cytosol)

29. GramPositiveBiomass auto biomass (bio1)
   41.2914 ATP + 0.00793966 NAD + 0.00793966 NADP + 0.00793966 CoA + 0.00793966 FAD + 0.00793966 Pyridoxal phosphate + 0.00793966 S-Adenosyl-L-methionine + 0.261005 L-Glutamate + 0.00793966 Heme + 0.00793966 Mn2+ + 0.409331 Glycine + 0.00793966 Zn2+ + 0.267561 L-Alanine + 0.0424026 GTP + 0.323695 L-Lysine + 0.148326 L-Aspartate + 0.00793966 GSH + 0.00793966 Sulfate + 0.193398 L-Arginine + 0.0261242 CTP + 0.261005 L-Glutamine + 0.216753 L-Serine + 0.00793966 TPP + 0.00793966 Cu2+ + 0.113498 L-Methionine + 0.0282247 UTP + 0.00793966 Ca2+ + 0.0544956 L-Tryptophan + 0.176189 L-Phenylalanine + 41.257 H+ + 0.11104 L-Tyrosine + 0.056954 L-Cysteine + 0.00793966 Tetrahydrofolate + 0.00793966 Cl- + 0.34746 L-Leucine + 0.0166501 dATP + 0.00793966 Putrescine + 0.0819482 L-Histidine + 0.161028 L-Proline + 0.148326 L-Asparagine + 0.00793966 Co2+ + 0.307716 L-Valine + 0.186842 L-Threonine + 0.00793966 Calomide + 0.00793966 10-Formyltetrahydrofolate + 0.00793966 K+ + 0.00793966 Riboflavin + 0.0102266 dGTP + 0.00793966 Mg + 0.00793966 Spermidine + 0.270429 L-Isoleucine + 0.00793966 5-Methyltetrahydrofolate + 0.0102266 dCTP + 0.0166501 TTP + 0.00793966 Siroheme + 0.00180606 Bactoprenyl diphosphate + 0.00793966 Fe2+ + 0.00793966 fe3 + 0.00180606 tcam + 0.00793966 ACP + 0.00793966 2-Demethylmenaquinone 8 + 0.00793966 Menaquinone 8 + 0.00858713 phosphatidylethanolamine dioctadecanoyl + 0.00858713 Phosphatidylglycerol dioctadecanoyl + 0.00793966 Ubiquinone-8 + 0.00180606 Peptidoglycan polymer (n subunits) + 0.00180606 glycerol teichoic acid (n=45), linked, unsubstituted + 0.00180606 glycerol teichoic acid (n=45), linked, D-ala substituted + 0.00180606 glycerol teichoic acid (n=45), linked, glucose substituted + 0.00858713 Diisoheptadecanoylphosphatidylethanolamine + 0.00858713 Dianteisoheptadecanoylphosphatidylethanolamine + 0.00858713 Diisoheptadecanoylphosphatidylglycerol + 0.00858713 Dianteisoheptadecanoylphosphatidylglycerol + 0.00180606 Stearoyllipoteichoic acid (n=24), linked, unsubstituted + 0.00180606 Isoheptadecanoyllipoteichoic acid (n=24), linked, unsubstituted + 0.00180606 Anteisoheptadecanoyllipoteichoic acid (n=24), linked, unsubstituted + 0.00180606 Stearoyllipoteichoic acid (n=24), linked, glucose substituted + 0.00180606 Isoheptadecanoyllipoteichoic acid (n=24), linked, glucose substituted + 0.00180606 Anteisoheptadecanoyllipoteichoic acid (n=24), linked, glucose substituted + 0.00180606 Stearoyllipoteichoic acid (n=24), linked, N-acetyl-D-glucosamine + 0.00180606 Isoheptadecanoyllipoteichoic acid (n=24), linked, N-acetyl-D-glucosamine + 0.00180606 Anteisoheptadecanoyllipoteichoic acid (n=24), linked, N-acetyl-D-glucosamine + 0.00180606 Stearoyllipoteichoic acid (n=24), linked, D-alanine substituted + 0.00180606 Isoheptadecanoyllipoteichoic acid (n=24), linked, D-alanine substituted + 0.00180606 Anteisoheptadecanoyllipoteichoic acid (n=24), linked, D-alanine substituted + 0.00858713 Stearoylcardiolipin (B. subtilis) + 0.00858713 Isoheptadecanoylcardiolipin (B. subtilis) + 0.00858713 Anteisoheptadecanoylcardiolipin (B. subtilis) + Protein biosynthesis + DNA replication + RNA transcription → 45.354 H2O + 41.257 ADP + 41.2491 Phosphate + 0.1849 PPi + 0.00793966 Dimethylbenzimidazole + 0.00793966 Cobinamide + Biomass + 0.00793966 apo-ACP + 0.00722423 Peptidoglycan polymer (n-1 subunits)  (cytosol)

30. Peptidoglycan subunit synthesis (rxn10199_c)
   Undecaprenyl-diphospho-N-acetylmuramoyl--N-acetylglucosamine-L-ala-D-glu-meso-2-6-diaminopimeloyl-D-ala-D-ala + Peptidoglycan polymer (n-1 subunits) ⇌ Bactoprenyl diphosphate + Peptidoglycan polymer (n subunits)  (cytosol)
   Genes: 1946729_._3_._peg_._220 or 1946729_._3_._peg_._751

31. Teichoic acid (D-alanine substituted) export (rxn10196_c), EC 3.6.3.40
   Prenol-45n teichoic acid-alanine substituted + Peptidoglycan polymer (n-1 subunits) → H+ + Undecaprenylphosphate + glycerol teichoic acid (n=45), linked, D-ala substituted  (cytosol)

32. Teichoic acid (glucose substituted) export (rxn10195_c), EC 3.6.3.40
   Prenol-45n teichoic acid-glucose substituted + Peptidoglycan polymer (n-1 subunits) → H+ + Undecaprenylphosphate + glycerol teichoic acid (n=45), linked, glucose substituted  (cytosol)

33. Teichoic acid (unsubstituted) export (rxn10194_c), EC 3.6.3.40
   Prenol-45n teichoic acid + Peptidoglycan polymer (n-1 subunits) → H+ + Undecaprenylphosphate + glycerol teichoic acid (n=45), linked, unsubstituted  (cytosol)

34. isotetradecanoyl-CDPdiacylglycerol:sn-glycerol-3-phosphate 3-phosphatidyltransferase (rxn10261_c), EC 2.7.8.5
   Glycerol-3-phosphate + CDP-1,2-diisotetradecanoylglycerol ⇌ CMP + Diisotetradecanoylphosphatidylglycerophosphate  (cytosol)
   Genes: 1946729_._3_._peg_._124

35. Phosphatidylglycerol synthase (n-C12:0) (rxn09108_c), EC 2.7.8.5
   Glycerol-3-phosphate + CDP-1,2-didodecanoylglycerol ⇌ CMP + Phosphatidylglycerophosphate didodecanoyl  (cytosol)
   Genes: 1946729_._3_._peg_._124

36. Phosphatidylglycerol synthase (n-C16:1) (rxn09112_c), EC 2.7.8.5
   Glycerol-3-phosphate + CDP-1,2-dihexadec-9-enoylglycerol ⇌ CMP + Phosphatidylglycerophosphate dihexadec-9-enoyl  (cytosol)
   Genes: 1946729_._3_._peg_._124

37. anteisoheptadecanoyl-glycerol-3-phosphate O-acyltransferase (rxn10206_c), EC 2.3.1.15
   Glycerol-3-phosphate + fa12coa → CoA + 1-anteisoheptadecanoyl-sn-glycerol 3-phosphate  (cytosol)

38. isoheptadecanoyl-glycerol-3-phosphate O-acyltransferase (rxn10205_c), EC 2.3.1.15
   Glycerol-3-phosphate + fa11coa → CoA + 1-isoheptadecanoyl-sn-glycerol 3-phosphate  (cytosol)

39. isoheptadecanoyl-1-acylglycerol-3-phosphate O-acyltransferase (rxn10214_c), EC 2.3.1.51
   fa11coa + 1-isoheptadecanoyl-sn-glycerol 3-phosphate → CoA + H+ + 1,2-diisoheptadecanoyl-sn-glycerol 3-phosphate  (cytosol)

40. isoheptadecanoyl-phosphatidate cytidylyltransferase (rxn10220_c), EC 2.7.7.41
   CTP + 1,2-diisoheptadecanoyl-sn-glycerol 3-phosphate ⇌ PPi + H+ + CDP-1,2-diisoheptadecanoylglycerol  (cytosol)
   Genes: 1946729_._3_._peg_._586

41. isoheptadecanoyl-CDPdiacylglycerol-serine O-phosphatidyltransferase (rxn10226_c), EC 2.7.8.8
   L-Serine + CDP-1,2-diisoheptadecanoylglycerol → CMP + 2 H+ + Diisoheptadecanoylphosphatidylserine  (cytosol)

42. isoheptadecanoyl-phosphatidylserine decarboxylase (rxn10232_c), EC 4.1.1.65
   2 H+ + Diisoheptadecanoylphosphatidylserine → CO2 + Diisoheptadecanoylphosphatidylethanolamine  (cytosol)

43. isoheptadecanoyl-phosphatidic acid phosphatase (rxn10238_c), EC 3.1.3.4
   H2O + 1,2-diisoheptadecanoyl-sn-glycerol 3-phosphate → Phosphate + H+ + 1,2-Diisoheptadecanoyl-sn-glycerol  (cytosol)

44. isoheptadecanoyl-UDP-glucosyltransferase (monoglucosyl) (rxn10283_c)
   UDP-glucose + 1,2-Diisoheptadecanoyl-sn-glycerol → UDP + Monoglucosyl-1,2 diisoheptadecanoylglycerol  (cytosol)

45. isoheptadecanoyl-UDP-glucosyltransferase (diglucosyl) (rxn10274_c)
   UDP-glucose + Monoglucosyl-1,2 diisoheptadecanoylglycerol → UDP + Diglucosyl-1,2 diisoheptadecanoylglycerol  (cytosol)

46. isoheptadecanoyl-lipoteichoic acid synthesis (n=24), linked, unsubstituted (rxn10292_c), EC 2.7.8.12
   24 CDPglycerol + Diglucosyl-1,2 diisoheptadecanoylglycerol ⇌ 24 CMP + 24 H+ + Isoheptadecanoyllipoteichoic acid (n=24), linked, unsubstituted  (cytosol)
   Genes: 1946729_._3_._peg_._482

47. isoheptadecanoyl-lipoteichoic acid synthesis (n=24), linked, glucose substituted (rxn10301_c), EC 2.4.1.52
   24 UDP-glucose + Isoheptadecanoyllipoteichoic acid (n=24), linked, unsubstituted ⇌ 24 UDP + Isoheptadecanoyllipoteichoic acid (n=24), linked, glucose substituted  (cytosol)
   Genes: 1946729_._3_._peg_._486

48. isoheptadecanoyl-lipoteichoic acid synthesis (n=24), unlinked, D-alanine substituted (rxn10319_c)
   24 ATP + 24 D-Alanine + Isoheptadecanoyllipoteichoic acid (n=24), linked, unsubstituted → 24 PPi + 24 AMP + 48 H+ + Isoheptadecanoyllipoteichoic acid (n=24), linked, D-alanine substituted  (cytosol)
   Genes: 1946729_._3_._peg_._1200

49. isoheptadecanoyl-lipoteichoic acid synthesis (n=24), linked, N-acetylglucosamine substituted (rxn10310_c), EC 2.7.8.-
   24 UDP-N-acetylglucosamine + Isoheptadecanoyllipoteichoic acid (n=24), linked, unsubstituted → 24 UDP + Isoheptadecanoyllipoteichoic acid (n=24), linked, N-acetyl-D-glucosamine  (cytosol)

50. Lysophospholipase L1 (2-acylglycerophosphotidate, n-C18:0) (periplasm) (rxn08801_c), EC 3.1.1.5
   H+ + Glycerol-3-phosphate + ocdca → H2O + 1-octadecanoyl-sn-glycerol 3-phosphate  (cytosol)

51. Phospholipase A2 (phosphatidate, n-C18:0) (periplasm) (rxn09149_c), EC 3.1.1.4
   2 H+ + ocdca + 1-octadecanoyl-sn-glycerol 3-phosphate → H2O + 1,2-dioctadecanoyl-sn-glycerol 3-phosphate  (cytosol)

52. CDP-diacylglycerol synthetase (n-C18:0) (rxn08311_c), EC 2.7.7.41
   CTP + 1,2-dioctadecanoyl-sn-glycerol 3-phosphate ⇌ PPi + H+ + CDP-1,2-dioctadecanoylglycerol  (cytosol)
   Genes: 1946729_._3_._peg_._586

53. Phosphatidate phosphatase (n-C18:0) (rxn09067_c), EC 3.1.3.4
   H2O + 1,2-dioctadecanoyl-sn-glycerol 3-phosphate → Phosphate + H+ + 1,2-Diacyl-sn-glycerol dioctadecanoyl  (cytosol)

54. stearoyl-UDP-glucosyltransferase (monoglucosyl) (rxn10282_c)
   UDP-glucose + 1,2-Diacyl-sn-glycerol dioctadecanoyl → UDP + Monoglucosyl-1,2 distearoylglycerol  (cytosol)

55. stearoyl-UDP-glucosyltransferase (diglucosyl) (rxn10273_c)
   UDP-glucose + Monoglucosyl-1,2 distearoylglycerol → UDP + Diglucosyl-1,2 distearoylglycerol  (cytosol)

56. stearoyl-lipoteichoic acid synthesis (n=24), linked, unsubstituted (rxn10291_c), EC 2.7.8.12
   24 CDPglycerol + Diglucosyl-1,2 distearoylglycerol ⇌ 24 CMP + 24 H+ + Stearoyllipoteichoic acid (n=24), linked, unsubstituted  (cytosol)
   Genes: 1946729_._3_._peg_._482

57. stearoyl-lipoteichoic acid synthesis (n=24), linked, glucose substituted (rxn10300_c), EC 2.4.1.52
   24 UDP-glucose + Stearoyllipoteichoic acid (n=24), linked, unsubstituted ⇌ 24 UDP + Stearoyllipoteichoic acid (n=24), linked, glucose substituted  (cytosol)
   Genes: 1946729_._3_._peg_._486

58. stearoyl-lipoteichoic acid synthesis (n=24), unlinked, D-alanine substituted (rxn10318_c)
   24 ATP + 24 D-Alanine + Stearoyllipoteichoic acid (n=24), linked, unsubstituted → 24 PPi + 24 AMP + 48 H+ + Stearoyllipoteichoic acid (n=24), linked, D-alanine substituted  (cytosol)
   Genes: 1946729_._3_._peg_._1200

59. stearoyl-lipoteichoic acid synthesis (n=24), linked, N-acetylglucosamine substituted (rxn10309_c), EC 2.7.8.-
   24 UDP-N-acetylglucosamine + Stearoyllipoteichoic acid (n=24), linked, unsubstituted → 24 UDP + Stearoyllipoteichoic acid (n=24), linked, N-acetyl-D-glucosamine  (cytosol)

60. anteisoheptadecanoyl-CDPdiacylglycerol-serine O-phosphatidyltransferase (rxn10227_c), EC 2.7.8.8
   L-Serine + CDP-1,2-dianteisoheptadecanoylglycerol → CMP + 2 H+ + Dianteisoheptadecanoylphosphatidylserine  (cytosol)

61. anteisoheptadecanoyl-phosphatidylserine decarboxylase (rxn10233_c), EC 4.1.1.65
   2 H+ + Dianteisoheptadecanoylphosphatidylserine → CO2 + Dianteisoheptadecanoylphosphatidylethanolamine  (cytosol)

62. anteisoheptadecanoyl-Diacylglycerol kinase (rxn10254_c), EC 2.7.1.107
   ADP + 1,2-dianteisoheptadecanoyl-sn-glycerol 3-phosphate → ATP + 1,2-Dianteisoheptadecanoyl-sn-glycerol  (cytosol)

63. anteisoheptadecanoyl-UDP-glucosyltransferase (monoglucosyl) (rxn10284_c)
   UDP-glucose + 1,2-Dianteisoheptadecanoyl-sn-glycerol → UDP + Monoglucosyl-1,2 dianteisoheptadecanoylglycerol  (cytosol)

64. anteisoheptadecanoyl-UDP-glucosyltransferase (diglucosyl) (rxn10275_c)
   UDP-glucose + Monoglucosyl-1,2 dianteisoheptadecanoylglycerol → UDP + Diglucosyl-1,2 dianteisoheptadecanoylglycerol  (cytosol)

65. anteisoheptadecanoyl-lipoteichoic acid synthesis (n=24), linked, unsubstituted (rxn10293_c), EC 2.7.8.12
   24 CDPglycerol + Diglucosyl-1,2 dianteisoheptadecanoylglycerol ⇌ 24 CMP + 24 H+ + Anteisoheptadecanoyllipoteichoic acid (n=24), linked, unsubstituted  (cytosol)
   Genes: 1946729_._3_._peg_._482

66. anteisoheptadecanoyl-lipoteichoic acid synthesis (n=24), linked, glucose substituted (rxn10302_c), EC 2.4.1.52
   24 UDP-glucose + Anteisoheptadecanoyllipoteichoic acid (n=24), linked, unsubstituted ⇌ 24 UDP + Anteisoheptadecanoyllipoteichoic acid (n=24), linked, glucose substituted  (cytosol)
   Genes: 1946729_._3_._peg_._486

67. anteisoheptadecanoyl-lipoteichoic acid synthesis (n=24), unlinked, D-alanine substituted (rxn10320_c)
   24 ATP + 24 D-Alanine + Anteisoheptadecanoyllipoteichoic acid (n=24), linked, unsubstituted → 24 PPi + 24 AMP + 48 H+ + Anteisoheptadecanoyllipoteichoic acid (n=24), linked, D-alanine substituted  (cytosol)
   Genes: 1946729_._3_._peg_._1200

68. anteisoheptadecanoyl-lipoteichoic acid synthesis (n=24), linked, N-acetylglucosamine substituted (rxn10311_c), EC 2.7.8.-
   24 UDP-N-acetylglucosamine + Anteisoheptadecanoyllipoteichoic acid (n=24), linked, unsubstituted → 24 UDP + Anteisoheptadecanoyllipoteichoic acid (n=24), linked, N-acetyl-D-glucosamine  (cytosol)

69. 12-methyl-tetra-decanoyl-ACP:[acyl-carrier-protein] transferase (rxn05451_c), EC 2.3.1.0
   CoA + 2 H+ + 12-methyl-tetra-decanoyl-ACP ⇌ fa4coa + ACP  (cytosol)
   Genes: 1946729_._3_._peg_._844

70. 12-methyl-tridecanoyl-ACP:[acyl-carrier-protein] transferase (rxn05455_c), EC 2.3.1.0
   CoA + 2 H+ + 12-methyl-tridecanoyl-ACP ⇌ fa1coa + ACP  (cytosol)
   Genes: 1946729_._3_._peg_._844

71. 15-methyl-hexa-decanoyl-ACP:[acyl-carrier-protein] transferase (rxn05454_c), EC 2.3.1.0
   CoA + 2 H+ + 15-methyl-hexa-decanoyl-ACP ⇌ fa11coa + ACP  (cytosol)
   Genes: 1946729_._3_._peg_._844

72. 14-methyl-pentadecanoyl-ACP:[acyl-carrier-protein] transferase (rxn05456_c), EC 2.3.1.0
   CoA + 2 H+ + 14-methyl-pentadecanoyl-ACP ⇌ fa6coa + ACP  (cytosol)
   Genes: 1946729_._3_._peg_._844

73. 3-methylbutanoyl-CoA:[acyl-carrier-protein] transferase (rxn05383_c), EC 2.3.1.0
   Isovaleryl-CoA + ACP ⇌ CoA + H+ + isovaleryl-ACP  (cytosol)
   Genes: 1946729_._3_._peg_._844

74. 3-methylbutanoyl-ACP:malonyl-[acyl-carrier-protein] C-acyltransferase (decarboxylating) (rxn05384_c), EC 2.3.1.0
   Malonyl-acyl-carrierprotein- + isovaleryl-ACP → CO2 + ACP + 5-methyl-3-oxo-hexanoyl-ACP  (cytosol)
   Genes: 1946729_._3_._peg_._846 or 1946729_._3_._peg_._847

75. 5-methyl-3-oxo-hexanoyl-ACP:NADP+ oxidoreductase (rxn05385_c), EC 1.1.1.0
   NADPH + H+ + 5-methyl-3-oxo-hexanoyl-ACP → NADP + 5-methyl-3-hydroxy-hexanoyl-ACP  (cytosol)

76. 5-methyl-3-hydroxy-hexanoyl-ACP hydro-lyase (rxn05386_c), EC 4.2.1.0
   5-methyl-3-hydroxy-hexanoyl-ACP → H2O + 5-methyl-trans-hex-2-enoyl-ACP  (cytosol)

77. 5-methyl-trans-hex-2-enoyl-ACP:NAD+ oxidoreductase (A-specific) (rxn05439_c), EC 1.3.1.0
   NADH + H+ + 5-methyl-trans-hex-2-enoyl-ACP → NAD + 5-methyl-hexanoyl-ACP  (cytosol)
   Genes: 1946729_._3_._peg_._838

78. 5-methyl-hexanoyl-ACP:malonyl-[acyl-carrier-protein] C-acyltransferase (decarboxylating) (rxn05388_c), EC 2.3.1.0
   Malonyl-acyl-carrierprotein- + 5-methyl-hexanoyl-ACP → CO2 + ACP + 7-methyl-3-oxo-octanoyl-ACP  (cytosol)
   Genes: 1946729_._3_._peg_._846 or 1946729_._3_._peg_._847

79. 7-methyl-3-oxo-octanoyl-ACP:NADP+ oxidoreductase (rxn05389_c), EC 1.1.1.0
   NADPH + H+ + 7-methyl-3-oxo-octanoyl-ACP → NADP + 7-methyl-3-hydroxy-octanoyl-ACP  (cytosol)

80. 7-methyl-3-hydroxy-octanoyl-ACP hydro-lyase (rxn05390_c), EC 4.2.1.0
   7-methyl-3-hydroxy-octanoyl-ACP → H2O + 7-methyl-trans-oct-2-enoyl-ACP  (cytosol)

81. 7-methyl-trans-oct-2-enoyl-ACP:NAD+ oxidoreductase (A-specific) (rxn05440_c), EC 1.3.1.0
   NADH + H+ + 7-methyl-trans-oct-2-enoyl-ACP → NAD + 7-methyl-octanoyl-ACP  (cytosol)
   Genes: 1946729_._3_._peg_._838

82. 7-methyl-octanoyl-ACP:malonyl-[acyl-carrier-protein] C-acyltransferase (decarboxylating) (rxn05392_c), EC 2.3.1.0
   Malonyl-acyl-carrierprotein- + 7-methyl-octanoyl-ACP → CO2 + ACP + 9-methyl-3-oxo-decanoyl-ACP  (cytosol)
   Genes: 1946729_._3_._peg_._846 or 1946729_._3_._peg_._847

83. 9-methyl-3-oxo-decanoyl-ACP:NADP+ oxidoreductase (rxn05393_c), EC 1.1.1.0
   NADPH + H+ + 9-methyl-3-oxo-decanoyl-ACP → NADP + 9-methyl-3-hydroxy-decanoyl-ACP  (cytosol)

84. 9-methyl-3-hydroxy-decanoyl-ACP hydro-lyase (rxn05394_c), EC 4.2.1.0
   9-methyl-3-hydroxy-decanoyl-ACP → H2O + 9-methyl-trans-dec-2-enoyl-ACP  (cytosol)

85. 9-methyl-trans-dec-2-enoyl-ACP:NAD+ oxidoreductase (A-specific) (rxn05441_c), EC 1.3.1.0
   NADH + H+ + 9-methyl-trans-dec-2-enoyl-ACP → NAD + 9-methyl-decanoyl-ACP  (cytosol)
   Genes: 1946729_._3_._peg_._838

86. 9-methyl-decanoyl-ACP:malonyl-[acyl-carrier-protein] C-acyltransferase (decarboxylating) (rxn05396_c), EC 2.3.1.0
   Malonyl-acyl-carrierprotein- + 9-methyl-decanoyl-ACP → CO2 + ACP + 11-methyl-3-oxo-dodecanoyl-ACP  (cytosol)
   Genes: 1946729_._3_._peg_._846 or 1946729_._3_._peg_._847

87. 11-methyl-3-oxo-dodecanoyl-ACP:NADP+ oxidoreductase (rxn05397_c), EC 1.1.1.0
   NADPH + H+ + 11-methyl-3-oxo-dodecanoyl-ACP → NADP + 11-methyl-3-hydroxy-dodecanoyl-ACP  (cytosol)

88. 11-methyl-3-hydroxy-dodecanoyl-ACP hydro-lyase (rxn05398_c), EC 4.2.1.0
   11-methyl-3-hydroxy-dodecanoyl-ACP → H2O + 11-methyl-trans-dodec-2-enoyl-ACP  (cytosol)

89. 11-methyl-trans-dodec-2-enoyl-ACP:NAD+ oxidoreductase (A-specific) (rxn05442_c), EC 1.3.1.0
   NADH + H+ + 11-methyl-trans-dodec-2-enoyl-ACP → NAD + 11-methyl-dodecanoyl-ACP  (cytosol)
   Genes: 1946729_._3_._peg_._838

90. 11-methyl-dodecanoyl-ACP:malonyl-[acyl-carrier-protein] C-acyltransferase (decarboxylating) (rxn05400_c), EC 2.3.1.0
   Malonyl-acyl-carrierprotein- + 11-methyl-dodecanoyl-ACP → CO2 + ACP + 13-methyl-3-oxo-tetra-decanoyl-ACP  (cytosol)
   Genes: 1946729_._3_._peg_._846 or 1946729_._3_._peg_._847

91. 13-methyl-3-oxo-tetra-decanoyl-ACP:NADP+ oxidoreductase (rxn05401_c), EC 1.1.1.0
   NADPH + H+ + 13-methyl-3-oxo-tetra-decanoyl-ACP → NADP + 13-methyl-3-hydroxy-tetra-decanoyl-ACP  (cytosol)

92. 13-methyl-3-hydroxy-tetra-decanoyl-ACP hydro-lyase (rxn05402_c), EC 4.2.1.0
   13-methyl-3-hydroxy-tetra-decanoyl-ACP → H2O + 13-methyl-trans-tetra-dec-2-enoyl-ACP  (cytosol)

93. 13-methyl-trans-tetra-dec-2-enoyl-ACP:NAD+ oxidoreductase (A-specific) (rxn05443_c), EC 1.3.1.0
   NADH + H+ + 13-methyl-trans-tetra-dec-2-enoyl-ACP → NAD + 13-methyl-tetra-decanoyl-ACP  (cytosol)
   Genes: 1946729_._3_._peg_._838

94. 13-methyl-tetra-decanoyl-ACP:malonyl-[acyl-carrier-protein] C-acyltransferase (decarboxylating) (rxn05404_c), EC 2.3.1.0
   Malonyl-acyl-carrierprotein- + 13-methyl-tetra-decanoyl-ACP → CO2 + ACP + 15-methyl-3-oxo-hexa-decanoyl-ACP  (cytosol)
   Genes: 1946729_._3_._peg_._846 or 1946729_._3_._peg_._847

95. 15-methyl-3-oxo-hexa-decanoyl-ACP:NADP+ oxidoreductase (rxn05405_c), EC 1.1.1.0
   NADPH + H+ + 15-methyl-3-oxo-hexa-decanoyl-ACP → NADP + 15-methyl-3-hydroxy-hexa-decanoyl-ACP  (cytosol)

96. 15-methyl-3-hydroxy-hexa-decanoyl-ACP hydro-lyase (rxn05406_c), EC 4.2.1.0
   15-methyl-3-hydroxy-hexa-decanoyl-ACP → H2O + 15-methyl-trans-hexa-dec-2-enoyl-ACP  (cytosol)

97. 15-methyl-trans-hexa-dec-2-enoyl-ACP:NAD+ oxidoreductase (A-specific) (rxn05444_c), EC 1.3.1.0
   NADH + H+ + 15-methyl-trans-hexa-dec-2-enoyl-ACP → NAD + 15-methyl-hexa-decanoyl-ACP  (cytosol)
   Genes: 1946729_._3_._peg_._838

98. 4-methyl-3-oxo-hexanoyl-ACP:NADP+ oxidoreductase (rxn05360_c), EC 1.1.1.0
   NADPH + H+ + 4-methyl-3-oxo-hexanoyl-ACP → NADP + 4-methyl-3-hydroxy-hexanoyl-ACP  (cytosol)

99. 4-methyl-3-hydroxy-hexanoyl-ACP hydro-lyase (rxn05361_c), EC 4.2.1.0
   4-methyl-3-hydroxy-hexanoyl-ACP → H2O + 4-methyl-trans-hex-2-enoyl-ACP  (cytosol)

100. 4-methyl-trans-hex-2-enoyl-ACP:NAD+ oxidoreductase (A-specific) (rxn05433_c), EC 1.3.1.0
   NADH + H+ + 4-methyl-trans-hex-2-enoyl-ACP → NAD + 4-methyl-hexanoyl-ACP  (cytosol)
   Genes: 1946729_._3_._peg_._838

101. 4-methyl-hexanoyl-ACP:malonyl-[acyl-carrier-protein] C-acyltransferase (decarboxylating) (rxn05363_c), EC 2.3.1.0
   Malonyl-acyl-carrierprotein- + 4-methyl-hexanoyl-ACP → CO2 + ACP + 6-methyl-3-oxo-octanoyl-ACP  (cytosol)
   Genes: 1946729_._3_._peg_._846 or 1946729_._3_._peg_._847

102. 6-methyl-3-oxo-octanoyl-ACP:NADP+ oxidoreductase (rxn05364_c), EC 1.1.1.0
   NADPH + H+ + 6-methyl-3-oxo-octanoyl-ACP → NADP + 6-methyl-3-hydroxy-octanoyl-ACP  (cytosol)

103. 6-methyl-3-hydroxy-octanoyl-ACP hydro-lyase (rxn05365_c), EC 4.2.1.0
   6-methyl-3-hydroxy-octanoyl-ACP → H2O + 6-methyl-trans-oct-2-enoyl-ACP  (cytosol)

104. 6-methyl-trans-oct-2-enoyl-ACP:NAD+ oxidoreductase (A-specific) (rxn05434_c), EC 1.3.1.0
   NADH + H+ + 6-methyl-trans-oct-2-enoyl-ACP → NAD + 6-methyl-octanoyl-ACP  (cytosol)
   Genes: 1946729_._3_._peg_._838

105. 6-methyl-octanoyl-ACP:malonyl-[acyl-carrier-protein] C-acyltransferase (decarboxylating) (rxn05367_c), EC 2.3.1.0
   Malonyl-acyl-carrierprotein- + 6-methyl-octanoyl-ACP → CO2 + ACP + 8-methyl-3-oxo-decanoyl-ACP  (cytosol)
   Genes: 1946729_._3_._peg_._846 or 1946729_._3_._peg_._847

106. 8-methyl-3-oxo-decanoyl-ACP:NADP+ oxidoreductase (rxn05368_c), EC 1.1.1.0
   NADPH + H+ + 8-methyl-3-oxo-decanoyl-ACP → NADP + 8-methyl-3-hydroxy-decanoyl-ACP  (cytosol)

107. 8-methyl-3-hydroxy-decanoyl-ACP hydro-lyase (rxn05369_c), EC 4.2.1.0
   8-methyl-3-hydroxy-decanoyl-ACP → H2O + 8-methyl-trans-dec-2-enoyl-ACP  (cytosol)

108. 8-methyl-trans-dec-2-enoyl-ACP:NAD+ oxidoreductase (A-specific) (rxn05435_c), EC 1.3.1.0
   NADH + H+ + 8-methyl-trans-dec-2-enoyl-ACP → NAD + 8-methyl-decanoyl-ACP  (cytosol)
   Genes: 1946729_._3_._peg_._838

109. 8-methyl-decanoyl-ACP:malonyl-[acyl-carrier-protein] C-acyltransferase (decarboxylating) (rxn05371_c), EC 2.3.1.0
   Malonyl-acyl-carrierprotein- + 8-methyl-decanoyl-ACP → CO2 + ACP + 10-methyl-3-oxo-dodecanoyl-ACP  (cytosol)
   Genes: 1946729_._3_._peg_._846 or 1946729_._3_._peg_._847

110. 10-methyl-3-oxo-dodecanoyl-ACP:NADP+ oxidoreductase (rxn05372_c), EC 1.1.1.0
   NADPH + H+ + 10-methyl-3-oxo-dodecanoyl-ACP → NADP + 10-methyl-3-hydroxy-dodecanoyl-ACP  (cytosol)

111. 10-methyl-3-hydroxy-dodecanoyl-ACP hydro-lyase (rxn05373_c), EC 4.2.1.0
   10-methyl-3-hydroxy-dodecanoyl-ACP → H2O + 10-methyl-trans-dodec-2-enoyl-ACP  (cytosol)

112. 10-methyl-trans-dodec-2-enoyl-ACP:NAD+ oxidoreductase (A-specific) (rxn05436_c), EC 1.3.1.0
   NADH + H+ + 10-methyl-trans-dodec-2-enoyl-ACP → NAD + 10-methyl-dodecanoyl-ACP  (cytosol)
   Genes: 1946729_._3_._peg_._838

113. 10-methyl-dodecanoyl-ACP:malonyl-[acyl-carrier-protein] C-acyltransferase (decarboxylating) (rxn05375_c), EC 2.3.1.0
   Malonyl-acyl-carrierprotein- + 10-methyl-dodecanoyl-ACP → CO2 + ACP + 12-methyl-3-oxo-tetra-decanoyl-ACP  (cytosol)
   Genes: 1946729_._3_._peg_._846 or 1946729_._3_._peg_._847

114. 12-methyl-3-oxo-tetra-decanoyl-ACP:NADP+ oxidoreductase (rxn05376_c), EC 1.1.1.0
   NADPH + H+ + 12-methyl-3-oxo-tetra-decanoyl-ACP → NADP + 12-methyl-3-hydroxy-tetra-decanoyl-ACP  (cytosol)

115. 12-methyl-3-hydroxy-tetra-decanoyl-ACP hydro-lyase (rxn05377_c), EC 4.2.1.0
   12-methyl-3-hydroxy-tetra-decanoyl-ACP → H2O + 12-methyl-trans-tetra-dec-2-enoyl-ACP  (cytosol)

116. 12-methyl-trans-tetra-dec-2-enoyl-ACP:NAD+ oxidoreductase (A-specific) (rxn05437_c), EC 1.3.1.0
   NADH + H+ + 12-methyl-trans-tetra-dec-2-enoyl-ACP → NAD + 12-methyl-tetra-decanoyl-ACP  (cytosol)
   Genes: 1946729_._3_._peg_._838

117. 12-methyl-tetra-decanoyl-ACP:malonyl-[acyl-carrier-protein] C-acyltransferase (decarboxylating) (rxn05379_c), EC 2.3.1.0
   Malonyl-acyl-carrierprotein- + 12-methyl-tetra-decanoyl-ACP → CO2 + ACP + 14-methyl-3-oxo-hexa-decanoyl-ACP  (cytosol)
   Genes: 1946729_._3_._peg_._846 or 1946729_._3_._peg_._847

118. 14-methyl-3-oxo-hexa-decanoyl-ACP:NADP+ oxidoreductase (rxn05380_c), EC 1.1.1.0
   NADPH + H+ + 14-methyl-3-oxo-hexa-decanoyl-ACP → NADP + 14-methyl-3-hydroxy-hexa-decanoyl-ACP  (cytosol)

119. 14-methyl-3-hydroxy-hexa-decanoyl-ACP hydro-lyase (rxn05381_c), EC 4.2.1.0
   14-methyl-3-hydroxy-hexa-decanoyl-ACP → H2O + 14-methyl-trans-hexa-dec-2-enoyl-ACP  (cytosol)

120. 14-methyl-trans-hexa-dec-2-enoyl-ACP:NAD+ oxidoreductase (A-specific) (rxn05438_c), EC 1.3.1.0
   NADH + H+ + 14-methyl-trans-hexa-dec-2-enoyl-ACP → NAD + 14-methyl-hexa-decanoyl-ACP  (cytosol)
   Genes: 1946729_._3_._peg_._838

121. DNA replication (rxn13783_c)
   → DNA replication  (cytosol)
   Genes: (1946729_._3_._peg_._1446 or 1946729_._3_._peg_._1496) and (1946729_._3_._peg_._1482 or 1946729_._3_._peg_._945) and 1946729_._3_._peg_._1250 and 1946729_._3_._peg_._1251 and 1946729_._3_._peg_._1274 and 1946729_._3_._peg_._1276 and 1946729_._3_._peg_._1277 and 1946729_._3_._peg_._1459 and 1946729_._3_._peg_._1460 and 1946729_._3_._peg_._1468 and 1946729_._3_._peg_._1489 and 1946729_._3_._peg_._1490 and 1946729_._3_._peg_._1534 and 1946729_._3_._peg_._382 and 1946729_._3_._peg_._388 and 1946729_._3_._peg_._477 and 1946729_._3_._peg_._619 and 1946729_._3_._peg_._645 and 1946729_._3_._peg_._721

122. aminopeptidase (rxn12637_c), EC 3.4.13.18
   H2O + gly-asp-L ⇌ Glycine + L-Aspartate  (cytosol)
   Genes: 1946729_._3_._peg_._82 or 1946729_._3_._peg_._658